One subsystem of blankName (saracardoso/Metabolic_Models), a genome-scale metabolic model of Homo sapiens: 30 reactions and 6 genes.

1. MAR02152, EC 2.3.1.85, 2.3.1.179
   acetyl-[ACP] + H+ + malonyl-[ACP] -> [ACP] + acetoacetyl-[ACP] + CO2  (cytosol)
   Genes: OXSM or FASN
   Evidence: PMID 11750882, 4452359, 6137188, 7567999, 7834997, 8962082 Closed in the default model.

2. MAR02153, EC 2.3.1.85, 2.3.1.86, 1.1.1.100
   acetoacetyl-[ACP] + H+ + NADPH -> (R)-3-hydroxybutanoyl-[ACP] + NADP+  (cytosol)
   Genes: FASN
   Evidence: PMID 11750882, 4452359, 6137188, 7567999, 7834997, 8962082 Closed in the default model.

3. MAR02154, EC 2.3.1.85, 4.2.1.59
   (R)-3-hydroxybutanoyl-[ACP] -> but-2-enoyl-[ACP] + H2O  (cytosol)
   Genes: FASN
   Evidence: PMID 6137188, 8962082 Closed in the default model.

4. MAR02155, EC 2.1.3.85, 1.3.1.39
   but-2-enoyl-[ACP] + H+ + NADPH -> butyryl-[ACP] + NADP+  (cytosol)
   Genes: PECR or MECR or FASN Closed in the default model.

5. MAR02156, EC 2.3.1.85, 2.3.1.41, 2.3.1.179
   butyryl-[ACP] + H+ + malonyl-[ACP] -> [ACP] + 3-oxohexanoyl-[ACP] + CO2  (cytosol)
   Genes: OXSM or FASN
   Evidence: PMID 11750882, 4452359, 6137188, 7567999, 7834997, 8962082 Closed in the default model.

6. MAR02157, EC 2.3.1.85, 2.3.1.86, 1.1.1.100
   3-oxohexanoyl-[ACP] + H+ + NADPH -> D-3-hydroxyhexanoyl-[ACP] + NADP+  (cytosol)
   Genes: FASN
   Evidence: PMID 11750882, 4452359, 6137188, 7567999, 7834997, 8962082 Closed in the default model.

7. MAR02158, EC 2.3.1.85, 4.2.1.59
   D-3-hydroxyhexanoyl-[ACP] -> (2E)-hexenoyl-[ACP] + H2O  (cytosol)
   Genes: FASN
   Evidence: PMID 7567999 Closed in the default model.

8. MAR02159, EC 2.3.1.85, 1.3.1.39
   (2E)-hexenoyl-[ACP] + H+ + NADPH -> hexanoyl-[ACP] + NADP+  (cytosol)
   Genes: FASN
   Evidence: PMID 7567999 Closed in the default model.

9. MAR02160, EC 2.3.1.85, 2.3.1.41, 2.3.1.179
   H+ + hexanoyl-[ACP] + malonyl-[ACP] -> [ACP] + 3-oxooctanoyl-[ACP] + CO2  (cytosol)
   Genes: OXSM or FASN
   Evidence: PMID 11750882, 4452359, 6137188, 7567999, 7834997, 8962082 Closed in the default model.

10. MAR02161, EC 2.3.1.85, 2.3.1.86, 1.1.1.100
   3-oxooctanoyl-[ACP] + H+ + NADPH -> (R)-3-hydroxyoctanoyl-[ACP] + NADP+  (cytosol)
   Genes: FASN
   Evidence: PMID 11750882, 4452359, 6137188, 7567999, 7834997, 8962082 Closed in the default model.

11. MAR02162, EC 2.3.1.85, 4.2.1.59
   (R)-3-hydroxyoctanoyl-[ACP] -> (2E)-octenoyl-[ACP] + H2O  (cytosol)
   Genes: FASN
   Evidence: PMID 7567999 Closed in the default model.

12. MAR02163, EC 2.3.1.85, 1.3.1.39
   (2E)-octenoyl-[ACP] + H+ + NADPH -> NADP+ + octanoyl-[ACP]  (cytosol)
   Genes: FASN
   Evidence: PMID 7567999 Closed in the default model.

13. MAR02164, EC 2.3.1.85, 2.3.1.41, 2.3.1.179
   H+ + malonyl-[ACP] + octanoyl-[ACP] -> [ACP] + 3-oxodecanoyl-[ACP] + CO2  (cytosol)
   Genes: OXSM or FASN
   Evidence: PMID 11750882, 4452359, 6137188, 7567999, 7834997, 8962082 Closed in the default model.

14. MAR02165, EC 2.3.1.85, 2.3.1.86, 1.1.1.100
   3-oxodecanoyl-[ACP] + H+ + NADPH -> (R)-3-hydroxydecanoyl-[ACP] + NADP+  (cytosol)
   Genes: FASN
   Evidence: PMID 11750882, 4452359, 6137188, 7567999, 7834997, 8962082 Closed in the default model.

15. MAR02166, EC 2.3.1.85, 4.2.1.59
   (R)-3-hydroxydecanoyl-[ACP] -> (2E)-decenoyl-[ACP] + H2O  (cytosol)
   Genes: FASN
   Evidence: PMID 7567999 Closed in the default model.

16. MAR02167, EC 2.3.1.85, 1.3.1.39
   (2E)-decenoyl-[ACP] + H+ + NADPH -> decanoyl-[ACP] + NADP+  (cytosol)
   Genes: FASN
   Evidence: PMID 7567999 Closed in the default model.

17. MAR02168, EC 2.3.1.85, 2.3.1.41, 2.3.1.179
   decanoyl-[ACP] + H+ + malonyl-[ACP] -> [ACP] + 3-oxododecanoyl-[ACP] + CO2  (cytosol)
   Genes: OXSM or FASN
   Evidence: PMID 11750882, 4452359, 6137188, 7567999, 7834997, 8962082 Closed in the default model.

18. MAR02169, EC 2.3.1.85, 2.3.1.86, 1.1.1.100
   3-oxododecanoyl-[ACP] + H+ + NADPH -> D-3-hydroxydodecanoyl-[ACP] + NADP+  (cytosol)
   Genes: FASN
   Evidence: PMID 11750882, 4452359, 6137188, 7567999, 7834997, 8962082 Closed in the default model.

19. MAR02170, EC 2.3.1.85, 4.2.1.59
   D-3-hydroxydodecanoyl-[ACP] -> (2E)-dodecenoyl-[ACP] + H2O  (cytosol)
   Genes: FASN
   Evidence: PMID 7567999 Closed in the default model.

20. MAR02171, EC 2.3.1.85, 1.3.1.39
   (2E)-dodecenoyl-[ACP] + H+ + NADPH -> dodecanoyl-[ACP] + NADP+  (cytosol)
   Genes: FASN
   Evidence: PMID 7567999 Closed in the default model.

21. MAR02173, EC 2.3.1.85, 2.3.1.41, 2.3.1.179
   dodecanoyl-[ACP] + H+ + malonyl-[ACP] -> [ACP] + 3-oxotetradecanoyl-[ACP] + CO2  (cytosol)
   Genes: OXSM or FASN
   Evidence: PMID 11750882, 4452359, 6137188, 7567999, 7834997, 8962082 Closed in the default model.

22. MAR02174, EC 2.3.1.85, 2.3.1.86, 1.1.1.100
   3-oxotetradecanoyl-[ACP] + H+ + NADPH -> HMA + NADP+  (cytosol)
   Genes: FASN
   Evidence: PMID 11750882, 4452359, 6137188, 7567999, 7834997, 8962082 Closed in the default model.

23. MAR02175, EC 2.3.1.85, 4.2.1.59
   HMA -> (2E)-tetradecenoyl-[ACP] + H2O  (cytosol)
   Genes: FASN
   Evidence: PMID 7567999 Closed in the default model.

24. MAR02176, EC 2.3.1.85, 1.3.1.39
   (2E)-tetradecenoyl-[ACP] + H+ + NADPH -> NADP+ + tetradecanoyl-[ACP]  (cytosol)
   Genes: FASN
   Evidence: PMID 7567999 Closed in the default model.

25. MAR02178, EC 2.3.1.85, 2.3.1.41, 2.3.1.179
   H+ + malonyl-[ACP] + tetradecanoyl-[ACP] -> [ACP] + 3-oxohexadecanoyl-[ACP] + CO2  (cytosol)
   Genes: OXSM or FASN
   Evidence: PMID 11750882, 4452359, 6137188, 7567999, 7834997, 8962082 Closed in the default model.

26. MAR02179, EC 2.3.1.85, 2.3.1.86, 1.1.1.100
   3-oxohexadecanoyl-[ACP] + H+ + NADPH -> (R)-3-hydroxypalmitoyl-[ACP] + NADP+  (cytosol)
   Genes: FASN
   Evidence: PMID 11750882, 4452359, 6137188, 7567999, 7834997, 8962082 Closed in the default model.

27. MAR02180, EC 2.3.1.85, 4.2.1.59
   (R)-3-hydroxypalmitoyl-[ACP] -> (2E)-hexadecenoyl-[ACP] + H2O  (cytosol)
   Genes: FASN
   Evidence: PMID 7567999 Closed in the default model.

28. MAR02181, EC 2.3.1.85, 1.3.1.39
   (2E)-hexadecenoyl-[ACP] + H+ + NADPH -> hexadecanoyl-[ACP] + NADP+  (cytosol)
   Genes: FASN
   Evidence: PMID 7567999 Closed in the default model.

29. MAR04156, EC 6.4.1.2
   acetyl-CoA + ATP + HCO3- -> ADP + H+ + malonyl-CoA + Pi  (cytosol)
   Genes: ACACB or ACACA
   Evidence: PMID 7732023, 16854592, 18455495, 10677481, 16721829, 17126822, 235695, 24055, 6116153, 6116159, 6116163, 6138355, 7732023, 9099716

30. MAR04295, EC 6.4.1.2
   acetyl-CoA + ATP + HCO3- -> ADP + H+ + malonyl-CoA + Pi  (mitochondria)
   Genes: ACACB
   Evidence: PMID 10677481, 16721829, 17126822, 235695, 24055, 6116153, 6116159, 6116163, 6138355, 7732023, 9099716 Closed in the default model.

Subsystem: Fatty acid biosynthesis (even-chain)